One subsystem of iCN718 strain model 470.2423, a genome-scale metabolic model of Acinetobacter baumannii strain 470.2423: 6 reactions and 6 genes.

1. Sulfate adenylyltransferase, EC 2.7.7.4
   ATP C10H12N5O13P3 + H+ + Sulfate -> Adenosine 5'-phosphosulfate + Diphosphate  (cytosol)
   Genes: ABAYE2790 and ABAYE2791

2. Adenylyl-sulfate kinase, EC 2.7.1.25
   Adenosine 5'-phosphosulfate + ATP C10H12N5O13P3 -> ADP C10H12N5O10P2 + H+ + 3'-Phosphoadenylyl sulfate  (cytosol)
   Genes: ABAYE2790

3. Phosphoadenylyl-sulfate reductase (thioredoxin), EC 1.8.4.8
   3'-Phosphoadenylyl sulfate + Reduced thioredoxin -> 2 H+ + Adenosine 3',5'-bisphosphate + Sulfite + Oxidized thioredoxin  (cytosol)
   Genes: ABAYE0709

4. 3',5'-bisphosphate nucleotidase, EC 3.1.3.7, 3.1.3.97
   H2O + Adenosine 3',5'-bisphosphate -> AMP C10H12N5O7P + Phosphate  (cytosol)
   Genes: ABAYE2037

5. Sulfite reductase (NADPH2), EC 1.8.1.2
   5 H+ + 3 NADPH + Sulfite -> 3 H2O + Hydrogen sulfide + 3 NADP+  (cytosol)
   Genes: ABAYE0634 or ABAYE0682

6. SULRSI
   3 H2O + 3 NADP+ + Selenite -> 4 H+ + 3 NADPH + Selenate  (cytosol)
   Genes: ABAYE0634

Subsystem: Sulfur metabolism